AGORA2 Escherichia coli SMS 3 5, a genome-scale metabolic model of Escherichia coli SMS 3 5: subsystems with one or two reactions

Carbon fixation pathways in prokaryotes
1. 3-Hydroxypropionyl-CoA hydro-lyase (3HPCOAHL)
   3-hydroxypropanoyl-CoA(4-) <-> Water + acryloyl-CoA(4-)  (cytosol)
   Genes: ECSMS35_RS12665 or ECSMS35_RS21310

Benzoate degradation
1. 3-oxoadipyl-CoA thiolase (3OXCOAT), EC 2.3.1.174
   Coenzyme A + 3-Oxoadipyl-CoA -> Acetyl-CoA + Succinyl-CoA  (cytosol)

Aminobenzoate degradation
1. 4-Nitrophenyl phosphate phosphohydrolase (4NTPPH2), EC 3.1.3.1, 3.1.3.2, 3.1.3.41
   4-nitrophenyl phosphate(2-) + Water -> proton + hydrogenphosphate + 4-Hydroxynitrobenzene, p-Nitrophenol  (cytosol)
   Genes: ECSMS35_RS02060
2. Acylamide aminohydrolase (BZAMAH), EC 3.5.1.4
   Benzamide + Water -> benzoate + Ammonium  (cytosol)
   Genes: ECSMS35_RS01150

Beta-alanine metabolism
1. Aminobutyraldehyde Dehydrogenase (ABUTD), EC 1.2.1.-, 1.2.1.19, 1.2.1.3
   4-Aminobutanal + Water + Nicotinamide adenine dinucleotide -> 4-Aminobutanoate + 2 proton + Nicotinamide adenine dinucleotide - reduced  (cytosol)
   Genes: ECSMS35_RS08735
2. Aspartate 1-Decarboxylase (ASP1DC), EC 4.1.1.11, 4.1.1.15
   L-aspartate + proton -> beta-alanine + Carbon dioxide  (cytosol)
   Genes: 439855.1.314.peg

Transport, extracellular
1. Benzamide diffusion extracellular to periplasm (BZAMtex)
   Benzamide [extracellular space] <-> Benzamide [periplasm]

C5-branched dibasic acid metabolism
1. Citramalate lyase (CITMALL)
   (S)-Citramalate -> Acetate + Pyruvate  (cytosol)

Biosynthesis of siderophore group nonribosomal peptides
1. isochorismatase (ICHORT), EC 3.3.2.1
   Water + Isochorismate -> 2,3-Dihydro-2,3-dihydroxybenzoate + Pyruvate  (cytosol)
   Genes: ECSMS35_RS03040 or ECSMS35_RS21200
2. 2,3-dihydro-2,3-dihydroxybenzoate dehydrogenase (DHBD), EC 1.3.1.28
   2,3-Dihydro-2,3-dihydroxybenzoate + Nicotinamide adenine dinucleotide <-> 2,3-Dihydroxybenzoate + proton + Nicotinamide adenine dinucleotide - reduced  (cytosol)
   Genes: ECSMS35_RS03045

Nucleotide sugar metabolism
1. Glucose-1-Phosphate Thymidylyltransferase (G1PTT), EC 2.7.7.24
   dTTP + D-Glucose 1-phosphate + proton -> dTDP-glucose(2-) + Diphosphate  (cytosol)
   Genes: ECSMS35_RS01945 or ECSMS35_RS20950
2. DTDPglucose 4, 6-Dehydratase (TDPGDH), EC 4.2.1.46
   dTDP-glucose(2-) -> dTDP-4-dehydro-6-deoxy-alpha-D-glucose(2-) + Water  (cytosol)
   Genes: ECSMS35_RS20945

Heparan sulfate degradation
1. B-galactosidase (Lactulose) (GALASE_LACTL)
   Water + Lactulose -> D-Fructose + D-Galactose  (cytosol)
   Genes: 439855.1.548_12.peg

tRNA Charging
1. glutamyl-tRNA reductase (GLUTRR), EC 1.2.1.70
   L-Glutamyl-tRNA(Glu) + proton + Nicotinamide adenine dinucleotide phosphate - reduced -> L-Glutamate 1-semialdehyde + Nicotinamide adenine dinucleotide phosphate + tRNA (Glu)  (cytosol)
   Genes: ECSMS35_RS09785
2. Glutamyl-tRNA synthetase (GLUTRS), EC 6.1.1.17
   ATP + L-glutamate + tRNA (Glu) -> AMP + L-Glutamyl-tRNA(Glu) + Diphosphate  (cytosol)
   Genes: ECSMS35_RS12915

Miscellaneous
1. Carboxylic Acid Dissociation (H2CO3D), EC 4.2.1.1
   Carbon dioxide + Water <-> proton + Bicarbonate  (cytosol)
   Genes: ECSMS35_RS00695 or ECSMS35_RS01845

Squalene and cholesterol synthesis
1. Isopentenyl-Diphosphate D-Isomerase (IPDDI), EC 5.3.3.2
   Isopentenyl diphosphate <-> Dimethylallyl diphosphate  (cytosol)
   Genes: ECSMS35_RS15250

Oxidative phosphorylation
1. Inorganic Diphosphatase (PPA), EC 3.6.1.1
   Water + Diphosphate -> proton + 2 hydrogenphosphate  (cytosol)
   Genes: ECSMS35_RS23650

Lipoate metabolism
1. RE1944 (RE1944C), EC 2.3.1.65
   ATP + Lipoate <-> lipoyl-AMP(1-) + Diphosphate  (cytosol)
   Genes: ECSMS35_RS29050 or ECSMS35_RS29055

Selenoamino acid metabolism
1. Selenophosphate Synthase (SELNPS), EC 2.7.9.3
   ATP + Water + Selenide -> AMP + hydrogenphosphate + Selenophosphate  (cytosol)
   Genes: ECSMS35_RS07225

Naphthalene degradation
1. Acetyl-CoA:acetoacetyl-CoA transferase, alpha subunit (EC 2.8.3.8) (SNCOAT), EC 2.8.3.-
   Naphthyl-2-methyl-succinic acid + Succinyl-CoA <-> Naphthyl-2-methyl-succinyl-CoA + Succinate  (cytosol)
   Genes: (ECSMS35_RS07600 or ECSMS35_RS12045) and (ECSMS35_RS07600 or ECSMS35_RS12040)